Model Exported from COBRA Toolbox (emilpaulitz/PCM), a genome-scale metabolic model of an organism or community that the file does not name: subsystems with one or two reactions (part 3 of 3)

MetaCyc:guanosine nucleotides degradation I
1. guanosine 5'-monophosphate phosphohydrolase (R01227), EC 3.1.3.5
   H2O, water + GMP -> Orthophosphate + 2 H+, proton + Guanosine  (chloroplast)
   Genes: lcl_NC_056003.1_prot_XP_042439485.1_3925
   Note: Evidence and GPR from Uniprot or BRENDA

MetaCyc:guanosine nucleotides degradation II
1. guanosine 5'-monophosphate phosphohydrolase (R01227), EC 3.1.3.5
   H2O, water + GMP -> Orthophosphate + 2 H+, proton + Guanosine  (chloroplast)
   Genes: lcl_NC_056003.1_prot_XP_042439485.1_3925
   Note: Evidence and GPR from Uniprot or BRENDA

MetaCyc:phosphopantothenate biosynthesis I
1. (R)-pantoate:NADP+ 2-oxidoreductase (R02472), EC 1.1.1.169
   NADPH + H+, proton + 2-Dehydropantoate -> NADP+ + (R)-Pantoate  (chloroplast)
   Genes: lcl_NC_055992.1_prot_XP_042375110.1_143 or lcl_NC_055992.1_prot_XP_042375112.1_142 or lcl_NC_055993.1_prot_XP_042381271.1_93 or lcl_NC_056003.1_prot_XP_042438390.1_1212 or lcl_NC_056003.1_prot_XP_042438853.1_1208
   Note: Evidence and GPR from Uniprot or BRENDA
2. (R)-pantoate:beta-alanine ligase (AMP-forming) (R02473), EC 6.3.2.1
   Adenosine 5-triphosphate + beta-Alanine + (R)-Pantoate -> Diphosphate, Pyrophosphate + Adenosine 5-monophosphate + H+, proton + Pantothenate  (chloroplast)
   Genes: Potri.002G240800
   Note: Evidence and GPR from Uniprot or BRENDA

MetaCyc:eumelanin biosynthesis
1. L-dopachrome delta7-delta2-isomerase (R03673), EC 5.3.3.12
   L-Dopachrome -> 5,6-Dihydroxyindole-2-carboxylate  (chloroplast)
   Genes: lcl_NC_055986.1_prot_XP_042416495.1_4480 or lcl_NC_055987.1_prot_XP_042424234.1_4471
   Note: Evidence and GPR from Uniprot or BRENDA

MetaCyc:salidroside biosynthesis
1. 4-hydroxyphenylethanol:NAD+ oxidoreductase (R04304), EC 1.1.1.90
   NADH + H+, proton + 4-Hydroxyphenylacetaldehyde -> NAD+ + 4-Hydroxyphenylethanol  (chloroplast)
   Genes: lcl_NC_055986.1_prot_XP_042402610.1_5943 or lcl_NC_055986.1_prot_XP_042402620.1_5944 or lcl_NC_055986.1_prot_XP_042402629.1_5945 or lcl_NC_055988.1_prot_XP_042457754.1_2547 or lcl_NC_055989.1_prot_XP_042463093.1_2567 or lcl_NC_056000.1_prot_XP_042422866.1_5701 or lcl_NC_056001.1_prot_XP_042430353.1_5422 or lcl_NC_056001.1_prot_XP_042430354.1_5423
   Note: Evidence and GPR from Uniprot or BRENDA

MetaCyc:hexaprenyl diphosphate biosynthesis
1. (2E,6E)-farnesyl-diphosphate:isopentenyl-diphosphate farnesyltranstransferase (adding 3 isopentenyl units) (R09245), EC 2.5.1.83
   3 H+, proton + 3 [PR0101] Isopentenyl_diphosphate + [PR010301] trans_trans-Farnesyl_diphosphate -> 3 Diphosphate, Pyrophosphate + all-trans-Hexaprenyl diphosphate  (chloroplast)
   Genes: lcl_NC_055994.1_prot_XP_042390119.1_2966 or lcl_NC_055995.1_prot_XP_042394881.1_3096
   Note: Evidence and GPR from Uniprot or BRENDA

MetaCyc:homocysteine and cysteine interconversion
1. L-serine hydro-lyase (adding homocysteine; L-cystathionine-forming) (R01290), EC 4.2.1.22
   Serine + Homocysteine <-> H2O, water + Cystathionine  (chloroplast)
   Genes: lcl_NC_055992.1_prot_XP_042377195.1_2612 or lcl_NC_055993.1_prot_XP_042383233.1_2412 or lcl_NC_055998.1_prot_XP_042412282.1_1732 or lcl_NC_055998.1_prot_XP_042413436.1_3107 or lcl_NC_055999.1_prot_XP_042417005.1_1811 or lcl_NC_055999.1_prot_XP_042418116.1_3199
   Note: Evidence and GPR from Uniprot or BRENDA

MetaCyc:heptaprenyl diphosphate biosynthesis
1. (2E,6E)-farnesyl-diphosphate:isopentenyl-diphosphate farnesyltranstransferase (adding 4 isopentenyl units) (R09247), EC 2.5.1.30
   3 H+, proton + 4 [PR0101] Isopentenyl_diphosphate + [PR010301] trans_trans-Farnesyl_diphosphate -> 4 Diphosphate, Pyrophosphate + all-trans-Heptaprenyl diphosphate  (chloroplast)
   Genes: lcl_NC_055994.1_prot_XP_042390119.1_2966 or lcl_NC_055995.1_prot_XP_042394881.1_3096
   Note: Evidence and GPR from Uniprot or BRENDA

Pinene, camphor and geraniol degradation
1. 5-exo-hydroxycamphor:NAD+ oxidoreductase (R10021), EC 1.1.1.327
   NAD+ + (+)-exo-5-Hydroxycamphor -> NADH + H+, proton + (+)-Bornane-2,5-dione  (chloroplast)
   Genes: lcl_NC_055986.1_prot_XP_042402610.1_5943 or lcl_NC_055986.1_prot_XP_042402620.1_5944 or lcl_NC_055986.1_prot_XP_042402629.1_5945 or lcl_NC_055988.1_prot_XP_042457754.1_2547 or lcl_NC_055989.1_prot_XP_042463093.1_2567 or lcl_NC_056000.1_prot_XP_042422866.1_5701 or lcl_NC_056001.1_prot_XP_042430353.1_5422 or lcl_NC_056001.1_prot_XP_042430354.1_5423
   Note: Evidence and GPR from Uniprot or BRENDA

Phosphonate and phosphinate metabolism
1. 2-phosphinomethylmalate hydro-lyase [3-phosphinomethylmalate-forming]; (R11408), EC 4.2.1.166
   2-Phosphinomethylmalate -> 3-Phosphinomethylmalate  (chloroplast)
   Genes: lcl_NC_055990.1_prot_XP_042470514.1_3376 or lcl_NC_055991.1_prot_XP_042373873.1_3604 or lcl_NC_055992.1_prot_XP_042377707.1_3208 or lcl_NC_055993.1_prot_XP_042385089.1_4481 or lcl_NC_055994.1_prot_XP_042388572.1_1135 or lcl_NC_055995.1_prot_XP_042393326.1_1265 or lcl_NC_056001.1_prot_XP_042429702.1_1590
   Note: Evidence and GPR from Uniprot or BRENDA
2. 5-phospho-alpha-D-ribose 1,2-cyclic phosphate 2-phosphohydrolase (alpha-D-ribose 1,5-bisphosphate-forming) (R10205), EC 3.1.4.55
   H2O, water + alpha-D-Ribose 1,2-cyclic phosphate 5-phosphate -> D-Ribose 1,5-bisphosphate  (chloroplast)
   Genes: Potri.003G040200 or Potri.011G081600 or Potri.003G036800
   Note: Evidence and GPR from Uniprot or BRENDA

MetaCyc:plastoquinol-9 biosynthesis I
1. 4-hydroxyphenylpyruvate:oxygen oxidoreductase (hydroxylating,decarboxylating); 1.13.11.27 (R02521)
   O2, oxygen + 3-(4-Hydroxyphenyl)pyruvate -> CO2, carbon dioxide + Homogentisate  (chloroplast)
   Genes: AT1G06570

Sesquiterpenoid and triterpenoid biosynthesis
1. (2E,6E)-farnesol:NAD+ 1-oxidoreductase (R10412), EC 1.1.1.354
   NAD+ + (2E,6E)-Farnesol -> NADH + H+, proton + 2-trans,6-trans-Farnesal  (chloroplast)
   Genes: GRMZM5G836994_T01.CDS
   Note: Evidence and GPR from Uniprot or BRENDA

Flavonoid biosynthesis
1. UDP-alpha-D-glucose:phloretin 2'-O-D-glucosyltransferase (R12088), EC 2.4.1.357
   UDP-Glucose + Phloretin -> Uridine diphosphate + H+, proton + Phlorizin  (chloroplast)
   Genes: GRMZM2G114354_T05.CDS or GRMZM2G114354_T01.CDS or GRMZM2G114354_T03.CDS or GRMZM2G114354_T02.CDS or GRMZM2G114354_T04.CDS
   Note: Evidence and GPR from Uniprot or BRENDA

MetaCyc:octaprenyl diphosphate biosynthesis
1. (2E,6E)-farnesyl-diphosphate:isopentenyl-diphosphate farnesyltranstransferase (adding 5 isopentenyl units) (R09248), EC 2.5.1.90
   3 H+, proton + 5 [PR0101] Isopentenyl_diphosphate + [PR010301] trans_trans-Farnesyl_diphosphate -> 5 Diphosphate, Pyrophosphate + all-trans-Octaprenyl diphosphate  (chloroplast)
   Genes: GRMZM2G112728_T05.CDS or GRMZM2G163809_T05.CDS or GRMZM2G112728_T03.CDS or GRMZM2G115077_T01.CDS or GRMZM2G112728_T01.CDS or GRMZM2G163809_T03.CDS or GRMZM2G163809_T06.CDS or GRMZM2G112728_T06.CDS or GRMZM2G112728_T04.CDS or GRMZM2G163809_T04.CDS or GRMZM2G112728_T02.CDS or GRMZM2G163809_T01.CDS or GRMZM2G163809_T02.CDS
   Note: Evidence and GPR from Uniprot or BRENDA

Styrene degradation
1. 4-fumarylacetoacetate fumarylhydrolase (R01364), EC 3.7.1.2
   2 H+, proton + Fumarate + Acetoacetate -> H2O, water + 4-Fumarylacetoacetate  (chloroplast)
   Genes: GRMZM2G177937_T02.CDS or GRMZM2G177937_T01.CDS or GRMZM2G177937_T03.CDS or GRMZM2G088305_T01.CDS or GRMZM2G029566_T02.CDS or GRMZM2G093359_T02.CDS or GRMZM2G029566_T01.CDS or GRMZM2G093359_T01.CDS or GRMZM2G029566_T03.CDS
   Note: Evidence and GPR from Uniprot or BRENDA
2. AMID5 (R05551), EC 3.5.1.4
   H2O, water + H+, proton + Acrylamide -> Ammonia + Acrylic acid  (chloroplast)
   Genes: GRMZM2G022192_T01.CDS or GRMZM5G819320_T01.CDS or GRMZM2G022192_T03.CDS or GRMZM5G819320_T02.CDS or GRMZM2G022192_T02.CDS or GRMZM2G443495_T02.CDS or GRMZM2G053466_T07.CDS or GRMZM2G169087_T01.CDS or GRMZM2G117614_T01.CDS or GRMZM2G053466_T08.CDS or GRMZM2G117614_T04.CDS or GRMZM2G111309_T01.CDS or GRMZM2G053466_T04.CDS or GRMZM2G443495_T04.CDS or GRMZM2G443495_T05.CDS or GRMZM2G159542_T02.CDS or GRMZM2G117614_T03.CDS or GRMZM2G443495_T01.CDS or GRMZM2G053466_T03.CDS or GRMZM2G159542_T01.CDS or GRMZM2G053466_T01.CDS or GRMZM2G053466_T02.CDS or GRMZM2G103825_T01.CDS or GRMZM2G023023_T01.CDS or GRMZM2G053466_T06.CDS or GRMZM2G443495_T03.CDS or GRMZM2G117614_T02.CDS or GRMZM2G053466_T05.CDS
   Note: Evidence and GPR from Uniprot or BRENDA

MetaCyc:L-arginine degradation X (arginine monooxygenase pathway)
1. 4-guanidinobutanamide amidohydrolase (R03180), EC 3.5.1.4
   H2O, water + H+, proton + 4-Guanidinobutanamide -> Ammonia + 4-Guanidinobutanoate  (chloroplast)
   Genes: GRMZM2G022192_T01.CDS or GRMZM5G819320_T01.CDS or GRMZM2G022192_T03.CDS or GRMZM5G819320_T02.CDS or GRMZM2G022192_T02.CDS or GRMZM2G443495_T02.CDS or GRMZM2G053466_T07.CDS or GRMZM2G169087_T01.CDS or GRMZM2G117614_T01.CDS or GRMZM2G053466_T08.CDS or GRMZM2G117614_T04.CDS or GRMZM2G111309_T01.CDS or GRMZM2G053466_T04.CDS or GRMZM2G443495_T04.CDS or GRMZM2G443495_T05.CDS or GRMZM2G159542_T02.CDS or GRMZM2G117614_T03.CDS or GRMZM2G443495_T01.CDS or GRMZM2G053466_T03.CDS or GRMZM2G159542_T01.CDS or GRMZM2G053466_T01.CDS or GRMZM2G053466_T02.CDS or GRMZM2G103825_T01.CDS or GRMZM2G023023_T01.CDS or GRMZM2G053466_T06.CDS or GRMZM2G443495_T03.CDS or GRMZM2G117614_T02.CDS or GRMZM2G053466_T05.CDS
   Note: Evidence and GPR from Uniprot or BRENDA

MetaCyc:indole-3-acetate biosynthesis II
1. indole-3-acetamide amidohydrolase (R03096), EC 3.5.1.4
   H2O, water + H+, proton + (Indol-3-yl)acetamide -> Ammonia + Indole-3-acetate  (chloroplast)
   Genes: GRMZM2G022192_T01.CDS or GRMZM5G819320_T01.CDS or GRMZM2G022192_T03.CDS or GRMZM5G819320_T02.CDS or GRMZM2G022192_T02.CDS or GRMZM2G443495_T02.CDS or GRMZM2G053466_T07.CDS or GRMZM2G169087_T01.CDS or GRMZM2G117614_T01.CDS or GRMZM2G053466_T08.CDS or GRMZM2G117614_T04.CDS or GRMZM2G111309_T01.CDS or GRMZM2G053466_T04.CDS or GRMZM2G443495_T04.CDS or GRMZM2G443495_T05.CDS or GRMZM2G159542_T02.CDS or GRMZM2G117614_T03.CDS or GRMZM2G443495_T01.CDS or GRMZM2G053466_T03.CDS or GRMZM2G159542_T01.CDS or GRMZM2G053466_T01.CDS or GRMZM2G053466_T02.CDS or GRMZM2G103825_T01.CDS or GRMZM2G023023_T01.CDS or GRMZM2G053466_T06.CDS or GRMZM2G443495_T03.CDS or GRMZM2G117614_T02.CDS or GRMZM2G053466_T05.CDS
   Note: Evidence and GPR from Uniprot or BRENDA

MetaCyc:pyrimidine deoxyribonucleotides dephosphorylation
1. dUTP nucleotidohydrolase (R02100), EC 3.6.1.23
   H2O, water + H+, proton + dUTP -> Diphosphate, Pyrophosphate + dUMP  (chloroplast)
   Genes: unknown gene
   Note: Evidence and GPR from Uniprot or BRENDA

MetaCyc:1D-myo-inositol hexakisphosphate biosynthesis III (Spirodela polyrrhiza)
1. ATP:1D-myo-inositol 3-phosphotransferase; (R07279), EC 2.7.1.64
   Adenosine 5-triphosphate + H+, proton + myo-Inositol -> Adenosine 5-diphosphate + 1D-myo-Inositol 3-phosphate  (chloroplast)
   Genes: unknown gene
   Note: Evidence and GPR from Uniprot or BRENDA

MetaCyc:UDP-beta-L-arabinose biosynthesis I (from UDP-alpha-D-xylose)
1. UDP-L-arabinose 4-epimerase (R01473), EC 5.1.3.5
   UDP-L-arabinose <-> UDP-D-xylose  (chloroplast)
   Genes: Potri.016G020000 or Potri.011G156100 or Potri.001G459700 or Potri.006G022000
   Note: Evidence and GPR from Uniprot or BRENDA

MetaCyc:mannitol biosynthesis
1. D-mannitol-1-phosphate:NADP+ 6-oxidoreductase (R01817), EC 1.1.1.224
   NADPH + 3 H+, proton + D-Mannose 6-phosphate -> NADP+ + D-Mannitol 1-phosphate  (chloroplast)
   Genes: Potri.014G144700 or Potri.009G125100
   Note: Evidence and GPR from Uniprot or BRENDA
2. D-mannose-6-phosphate aldose-ketose-isomerase (R00772), EC 5.3.1.8
   2 H+, proton + D-Mannose 6-phosphate -> D-Fructose 6-phosphate  (chloroplast)
   Genes: Potri.004G099100 or Potri.017G115500
   Note: Evidence and GPR from Uniprot or BRENDA

MetaCyc:UDP-alpha-D-galacturonate biosynthesis I (from UDP-D-glucuronate)
1. UDP-glucuronate 4-epimerase (R01385), EC 5.1.3.6
   UDP-glucuronate <-> UDP-D-galacturonate  (chloroplast)
   Genes: Potri.006G178500 or Potri.002G116800 or Potri.002G146500 or Potri.001G320000 or Potri.014G068400 or Potri.003G114600 or Potri.018G100400 or Potri.012G128200 or Potri.017G059100
   Note: Evidence and GPR from Uniprot or BRENDA

Steroid biosynthesis
1. S-adenosyl-L-methionine:zymosterol C-methyltransferase (R04427), EC 2.1.1.41
   S-Adenosylmethionine + Zymosterol -> Adenosylhomocysteine + H+, proton + Fecosterol  (chloroplast)
   Genes: Potri.015G088400 or Potri.003G102400 or Potri.003G102600 or Potri.007G123500 or Potri.010G052100 or Potri.010G185000 or Potri.001G131400 or Potri.008G181800 or Potri.001G263700 or Potri.009G058600 or Potri.016G056001 or Potri.006G050500
   Note: Evidence and GPR from Uniprot or BRENDA
2. lanosterol D24-reductase (R05703), EC 1.3.1.72
   NADPH + H+, proton + 5alpha-Cholesta-7,24-dien-3beta-ol -> NADP+ + Lathosterol  (chloroplast)
   Genes: Potri.008G084800 or Potri.010G170000
   Note: Evidence and GPR from Uniprot or BRENDA

MetaCyc:phosphatidylethanolamine biosynthesis II
1. ATP:ethanolamine O-phosphotransferase (R01468), EC 2.7.1.82
   Adenosine 5-triphosphate + H+, proton + Ethanolamine -> Adenosine 5-diphosphate + Ethanolamine phosphate  (chloroplast)
   Genes: Potri.002G063700 or Potri.005G197500 or Potri.003G193000 or Potri.001G032000 or Potri.006G120700
   Note: Evidence and GPR from Uniprot or BRENDA

MetaCyc:pyrimidine ribonucleosides salvage II
1. cytidine aminohydrolase (R01878), EC 3.5.4.5
   H2O, water + H+, proton + Cytidine -> Ammonia + Uridine  (chloroplast)
   Genes: Potri.006G150600 or Potri.018G066400
   Note: Evidence and GPR from Uniprot or BRENDA

MetaCyc:UDP-alpha-D-xylose biosynthesis
1. UDP-D-glucuronate carboxy-lyase (UDP-D-xylose-forming) (R01384), EC 4.1.1.35
   UDP-glucuronate -> CO2, carbon dioxide + UDP-D-xylose  (chloroplast)
   Genes: Potri.004G189900 or Potri.009G150600 or Potri.014G129200 or Potri.002G204400 or Potri.016G080500 or Potri.008G053100 or Potri.006G214000 or Potri.001G237200 or Potri.010G207200
   Note: Evidence and GPR from Uniprot or BRENDA

MetaCyc:urea degradation II
1. urea amidohydrolase (R00131), EC 3.5.1.5
   H2O, water + 2 H+, proton + Urea -> CO2, carbon dioxide + 2 Ammonia  (chloroplast)
   Genes: Potri.008G177900
   Note: Evidence and GPR from Uniprot or BRENDA

MetaCyc:pseudouridine degradation
1. ATP:pseudouridine 5'-phosphotransferase (R03315), EC 2.7.1.83
   Adenosine 5-triphosphate + H+, proton + Pseudouridine -> Adenosine 5-diphosphate + Pseudouridine 5'-phosphate  (chloroplast)
   Genes: Potri.004G151600 or Potri.004G152100
   Note: Evidence and GPR from Uniprot or BRENDA
2. uracil hydro-lyase (adding D-ribose 5-phosphate;pseudouridine-5'-phosphate-forming) (R01055), EC 4.2.1.70
   2 H+, proton + Uracil + D-Ribose 5-phosphate <-> H2O, water + Pseudouridine 5'-phosphate  (chloroplast)
   Genes: Potri.013G154200 or Potri.009G048600 or Potri.002G014366 or Potri.005G199300 or Potri.002G014432 or Potri.005G247000 or Potri.001G254001
   Note: Evidence and GPR from Uniprot or BRENDA

MetaCyc:GDP-L-fucose biosynthesis II (from L-fucose)
1. ATP:L-fucose 1-phosphotransferase (R03161), EC 2.7.1.52
   Adenosine 5-triphosphate + H+, proton + L-Fucose -> Adenosine 5-diphosphate + L-Fucose 1-phosphate  (chloroplast)
   Genes: Potri.002G174800 or Potri.014G101400
   Note: Evidence and GPR from Uniprot or BRENDA

MetaCyc:allantoin degradation to glyoxylate II
1. ureidoglycine aminohydrolase; (R05554), EC 3.5.3.26
   H2O, water + H+, proton + (S)-Ureidoglycine -> Ammonia + (S)-Ureidoglycolate  (chloroplast)
   Genes: Potri.001G150800 or Potri.003G083600
   Note: Evidence and GPR from Uniprot or BRENDA
2. (S)-ureidoglycolate amidohydrolase (decarboxylating) (R00469), EC 3.5.1.116
   H2O, water + 2 H+, proton + (S)-Ureidoglycolate -> CO2, carbon dioxide + 2 Ammonia + Glyoxylate  (chloroplast)
   Genes: Potri.010G076100
   Note: Evidence and GPR from Uniprot or BRENDA

Aminobenzoate degradation
1. phenol,NADPH:oxogen oxidoreductase (2-hydroxylating) (R00815), EC 1.14.13.7
   NADPH + O2, oxygen + H+, proton + Phenol -> H2O, water + NADP+ + Catechol  (chloroplast)
   Note: Evidence and GPR from Uniprot or BRENDA

MetaCyc:VTC2 cycle
1. GDP-beta-L-galactose:hexose 1-phosphate guanylyltransferase (R07678), EC 2.7.7.69
   D-Mannose 1-phosphate + GDP-L-galactose -> beta-L-Galactose 1-phosphate + GDP-mannose  (chloroplast)
   Genes: Potri.001G355600 or Potri.011G087200 or Potri.017G126100
   Note: Evidence and GPR from Uniprot or BRENDA

MetaCyc:biotin biosynthesis from 8-amino-7-oxononanoate I
1. S-adenosyl-L-methionine:8-amino-7-oxononanoate aminotransferase (R03231), EC 2.6.1.62
   S-Adenosylmethionine + 8-Amino-7-oxononanoate <-> S-Adenosyl-4-methylthio-2-oxobutanoate + 7,8-Diaminononanoate  (chloroplast)
   Genes: Potri.006G170400 or Potri.018G095601
   Note: Evidence and GPR from Uniprot or BRENDA
2. 7,8-diaminononanoate:carbon-dioxide cyclo-ligase (R03182), EC 6.3.3.3
   Adenosine 5-triphosphate + CO2, carbon dioxide + 7,8-Diaminononanoate -> Adenosine 5-diphosphate + Orthophosphate + 2 H+, proton + Dethiobiotin  (chloroplast)
   Genes: Potri.006G170400 or Potri.018G095601
   Note: Evidence and GPR from Uniprot or BRENDA

MetaCyc:UDP-alpha-D-galacturonate biosynthesis II (from D-galacturonate)
1. ATP:D-galacturonate 1-phosphotransferase (R01980), EC 2.7.1.44
   Adenosine 5-triphosphate + H+, proton + D-Galacturonate -> Adenosine 5-diphosphate + 1-Phospho-alpha-D-galacturonate  (chloroplast)
   Genes: Potri.018G132300 or Potri.006G070500
   Note: Evidence and GPR from Uniprot or BRENDA

Polyketide sugar unit biosynthesis
1. dTDP-4-dehydro-6-deoxy-alpha-D-glucose 3,5-epimerase; (R06514), EC 5.1.3.13
   dTDP-4-oxo-6-deoxy-D-glucose -> dTDP-4-dehydro-beta-L-rhamnose  (chloroplast)
   Genes: Potri.001G112000 or Potri.003G120000 or Potri.018G008800
   Note: Evidence and GPR from Uniprot or BRENDA
2. dTDP-beta-L-rhamnose:NADP+ 4-oxidoreductase; (R02777), EC 1.1.1.133
   NADPH + H+, proton + dTDP-4-dehydro-beta-L-rhamnose -> NADP+ + dTDP-L-rhamnose  (chloroplast)
   Genes: Potri.001G112000 or Potri.003G120000 or Potri.018G008800
   Note: Evidence and GPR from Uniprot or BRENDA

MetaCyc:6-hydroxymethyl-dihydropterin diphosphate biosynthesis I
1. 7,8-dihydroneopterin 3'-triphosphate diphosphohydrolase (R04638), EC 3.6.1.67
   H2O, water + 7,8-Dihydroneopterin 3'-triphosphate -> Diphosphate, Pyrophosphate + 3 H+, proton + Dihydroneopterin phosphate  (chloroplast)
   Genes: Potri.008G114300 or Potri.008G114400 or Potri.010G131700
   Note: Evidence and GPR from Uniprot or BRENDA
2. 7,8-dihydroneopterin glycolaldehyde-lyase [6-(hydroxymethyl)-7,8-dihydropterin-forming] (R03504), EC 4.1.2.25
   7,8-Dihydroneopterin -> 6-(Hydroxymethyl)-7,8-dihydropterin + Glycolaldehyde  (chloroplast)
   Genes: Potri.016G067200
   Note: Evidence and GPR from Uniprot or BRENDA

Steroid hormone biosynthesis
1. estradiol-17beta:NADP+ 17-oxidoreductase (R02353), EC 1.1.1.51, 1.1.1.62
   NADP+ + Estradiol-17beta <-> NADPH + H+, proton + Estrone  (chloroplast)
   Genes: Potri.005G136200 or Potri.019G114100 or Potri.014G185500 or Potri.T049500 or Potri.007G040900 or Potri.019G073200 or Potri.T163600 or Potri.016G048800 or Potri.012G101900 or Potri.013G100200 or Potri.016G048900 or Potri.015G099900 or Potri.015G100101 or Potri.015G100000 or Potri.T163700 or Potri.012G102000
   Note: Evidence and GPR from Uniprot or BRENDA

Anthocyanin biosynthesis
1. UDP-glucose:anthocyanidin 3-O-D-glucosyltransferase (R06535), EC 2.4.1.115
   UDP-Glucose + Cyanidin -> Uridine diphosphate + H+, proton + Cyanidin 3-O-glucoside  (chloroplast)
   Genes: Potri.006G007300 or Potri.016G017400 or Potri.016G017166 or Potri.007G030300 or Potri.007G030200 or Potri.019G090400 or Potri.013G143900 or Potri.018G096000 or Potri.006G007501 or Potri.014G041800 or Potri.007G029800 or Potri.006G179700 or Potri.006G007100 or Potri.013G118700 or Potri.006G007200 or Potri.007G030500 or Potri.006G007700 or Potri.006G171000 or Potri.007G030400 or Potri.014G026300 or Potri.009G133300 or Potri.009G078400
   Note: Evidence and GPR from Uniprot or BRENDA

MetaCyc:anthocyanidin modification (Arabidopsis)
1. UDP-glucose:anthocyanidin 3-O-D-glucosyltransferase (R06535), EC 2.4.1.115
   UDP-Glucose + Cyanidin -> Uridine diphosphate + H+, proton + Cyanidin 3-O-glucoside  (chloroplast)
   Genes: Potri.006G007300 or Potri.016G017400 or Potri.016G017166 or Potri.007G030300 or Potri.007G030200 or Potri.019G090400 or Potri.013G143900 or Potri.018G096000 or Potri.006G007501 or Potri.014G041800 or Potri.007G029800 or Potri.006G179700 or Potri.006G007100 or Potri.013G118700 or Potri.006G007200 or Potri.007G030500 or Potri.006G007700 or Potri.006G171000 or Potri.007G030400 or Potri.014G026300 or Potri.009G133300 or Potri.009G078400
   Note: Evidence and GPR from Uniprot or BRENDA

MetaCyc:allantoin degradation to ureidoglycolate I (urea producing)
1. (S)-allantoin amidohydrolase (R02425), EC 3.5.2.5
   H2O, water + (S)-Allantoin -> Allantoate  (chloroplast)
   Genes: Potri.004G041800 or Potri.011G051100
   Note: Evidence and GPR from Uniprot or BRENDA
2. allantoate amidinohydrolase (R02422), EC 3.5.3.4
   H2O, water + Allantoate -> Urea + (S)-Ureidoglycolate  (chloroplast)
   Note: Evidence and GPR from Uniprot or BRENDA

MetaCyc:GDP-L-fucose biosynthesis I (from GDP-D-mannose)
1. GDP-alpha-D-mannose 4,6-hydro-lyase (GDP-4-dehydro-alpha-D-rhamnose-forming); (R00888), EC 4.2.1.47
   GDP-mannose -> H2O, water + GDP-4-dehydro-6-deoxy-D-mannose  (chloroplast)
   Genes: Potri.005G116200 or Potri.007G013900
   Note: Evidence and GPR from Uniprot or BRENDA

MetaCyc:L-asparagine degradation I
1. L-asparagine amidohydrolase (R00485), EC 3.5.1.1, 3.5.1.38, 3.5.5.4
   H2O, water + L-Asparagine -> Ammonia + Aspartate  (chloroplast)
   Genes: Potri.004G199600 or Potri.006G207700 or Potri.009G161001 or Potri.016G074200 or Potri.002G122900 or Potri.014G080600 or Potri.012G063400 or Potri.014G022900
   Note: Evidence and GPR from Uniprot or BRENDA

MetaCyc:guanine and guanosine salvage III
1. ATP:guanosine 5'-phosphotransferase (R01228), EC 2.7.1.73
   Adenosine 5-triphosphate + H+, proton + Guanosine -> Adenosine 5-diphosphate + GMP  (chloroplast)
   Note: Evidence and GPR from Uniprot or BRENDA

MetaCyc:4-aminobutanoate degradation I
1. succinate-semialdehyde:NAD+ oxidoreductase (R00713), EC 1.2.1.16, 1.2.1.24
   H2O, water + NAD+ + Succinate semialdehyde -> NADH + H+, proton + Succinate  (chloroplast)
   Genes: Potri.016G102000 or Potri.010G174000 or Potri.008G081900
   Note: Evidence and GPR from Uniprot or BRENDA
2. 4-aminobutanoate:2-oxoglutarate aminotransferase (R01648), EC 2.6.1.19
   alpha-Ketoglutarate, 2-Oxoglutarate + H+, proton + 4-Aminobutanoate <-> Glutamate + Succinate semialdehyde  (chloroplast)
   Genes: Potri.016G018500 or Potri.006G020900
   Note: Evidence and GPR from Uniprot or BRENDA

MetaCyc:4-aminobutanoate degradation IV
1. succinate-semialdehyde:NAD+ oxidoreductase (R00713), EC 1.2.1.16, 1.2.1.24
   H2O, water + NAD+ + Succinate semialdehyde -> NADH + H+, proton + Succinate  (chloroplast)
   Genes: Potri.016G102000 or Potri.010G174000 or Potri.008G081900
   Note: Evidence and GPR from Uniprot or BRENDA

MetaCyc:pyruvate fermentation to (S)-lactate
1. (S)-lactate:NAD+ oxidoreductase (R00703), EC 1.1.1.27
   NAD+ + (S)-Lactate <-> NADH + Pyruvate + 2 H+, proton  (chloroplast)
   Genes: Potri.003G111200 or Potri.001G122400
   Note: Evidence and GPR from Uniprot or BRENDA

MetaCyc:S-methyl-5'-thioadenosine degradation I
1. methylthioadenosine methylthioribohydrolase (R01401), EC 3.2.2.16, 3.2.2.9
   H2O, water + 5'-Methylthioadenosine -> Adenine + 5-Methylthio-D-ribose  (chloroplast)
   Genes: Potri.004G167200 or Potri.019G050200
   Note: Evidence and GPR from Uniprot or BRENDA
2. ATP:S5-methyl-5-thio-D-ribose 1-phosphotransferase (R04143), EC 2.7.1.100
   Adenosine 5-triphosphate + H+, proton + 5-Methylthio-D-ribose -> Adenosine 5-diphosphate + S-Methyl-5-thio-D-ribose 1-phosphate  (chloroplast)
   Genes: Potri.009G094800 or Potri.001G299700
   Note: Evidence and GPR from Uniprot or BRENDA

MetaCyc:heme a biosynthesis
1. (2E,6E)-farnesyl-diphosphate:protoheme IX farnesyltranstransferase (R07411), EC 2.5.1.141
   H2O, water + 2 H+, proton + [PR010301] trans_trans-Farnesyl_diphosphate + Heme -> Diphosphate, Pyrophosphate + Heme O  (chloroplast)
   Genes: Potri.002G216100
   Note: Evidence and GPR from Uniprot or BRENDA

Lipopolysaccharide biosynthesis
1. UDP-3-O-[(3R)-3-hydroxymyristoyl]-N-acetylglucosamine amidohydrolase (R04587), EC 3.5.1.108
   H2O, water + UDP-3-O-(3-hydroxytetradecanoyl)-N-acetylglucosamine -> Acetate + H+, proton + UDP-3-O-(3-hydroxytetradecanoyl)-D-glucosamine  (chloroplast)
   Genes: Potri.010G106400 or Potri.T177300
   Note: Evidence and GPR from Uniprot or BRENDA

MetaCyc:fructose 2,6-bisphosphate biosynthesis
1. ATP:D-fructose-6-phosphate 2-phosphotransferase (R13202), EC 2.7.1.105
   Adenosine 5-triphosphate + H+, proton + D-Fructose 6-phosphate -> Adenosine 5-diphosphate + beta-D-Fructose 2,6-bisphosphate  (chloroplast)
   Genes: Potri.014G145900 or Potri.005G037900 or Potri.001G279100 or Potri.009G073800
   Note: Evidence and GPR from Uniprot or BRENDA

MetaCyc:cyanide degradation
1. L-cysteine hydrogen-sulfide-lyase (adding HCN) (R03524), EC 4.4.1.9
   Cysteine + Hydrogen cyanide <-> H+, proton + Hydrosulfide + 3-Cyano-L-alanine  (chloroplast)
   Genes: Potri.002G160800 or Potri.014G086300
   Note: Evidence and GPR from Uniprot or BRENDA

MetaCyc:cyanide detoxification I
1. L-cysteine hydrogen-sulfide-lyase (adding HCN) (R03524), EC 4.4.1.9
   Cysteine + Hydrogen cyanide <-> H+, proton + Hydrosulfide + 3-Cyano-L-alanine  (chloroplast)
   Genes: Potri.002G160800 or Potri.014G086300
   Note: Evidence and GPR from Uniprot or BRENDA
2. L-asparagine hydro-lyase (3-cyanoalanine-forming) (R01267), EC 3.5.5.4, 4.2.1.65
   H2O, water + 3-Cyano-L-alanine -> L-Asparagine  (chloroplast)
   Genes: Potri.004G199600 or Potri.006G207700 or Potri.009G161001 or Potri.016G074200
   Note: Evidence and GPR from Uniprot or BRENDA

MetaCyc:cinnamate esters biosynthesis
1. UDPglucose:trans-cinnamate beta-D-glucosyltransferase (R02256), EC 2.4.1.177
   UDP-Glucose + trans-Cinnamate -> Uridine diphosphate + H+, proton + trans-Cinnamoyl beta-D-glucoside  (chloroplast)
   Genes: Potri.001G303400 or Potri.009G099100 or Potri.001G303801 or Potri.001G303500 or Potri.007G049600 or Potri.009G095500 or Potri.005G008100 or Potri.001G303700 or Potri.001G303000 or Potri.009G098966 or Potri.005G036100 or Potri.009G098400 or Potri.001G303600 or Potri.014G024900 or Potri.001G303200 or Potri.001G302300 or Potri.001G302400 or Potri.009G099032 or Potri.001G303300
   Note: Evidence and GPR from Uniprot or BRENDA

MetaCyc:D-mannose degradation I
1. D-mannose-6-phosphate aldose-ketose-isomerase (R00772), EC 5.3.1.8
   2 H+, proton + D-Mannose 6-phosphate -> D-Fructose 6-phosphate  (chloroplast)
   Genes: Potri.004G099100 or Potri.017G115500
   Note: Evidence and GPR from Uniprot or BRENDA

MetaCyc:coniferin metabolism
1. coniferin beta-D-glucosidase (R02595), EC 3.2.1.126
   H2O, water + Coniferin -> Glucose + Coniferyl alcohol  (chloroplast)
   Note: Evidence and GPR from Uniprot or BRENDA

MetaCyc:glycerol degradation I
1. ATP:glycerol 3-phosphotransferase (R00847), EC 2.7.1.30
   Adenosine 5-triphosphate + Glycerol <-> Adenosine 5-diphosphate + H+, proton + sn-Glycerol 3-phosphate  (chloroplast)
   Genes: Potri.009G122300 or Potri.003G030900
   Note: Evidence and GPR from Uniprot or BRENDA

MetaCyc:UDP-beta-L-rhamnose biosynthesis
1. UDP-glucose 4,6-hydro-lyase (UDP-4-dehydro-6-deoxy-D-glucose-forming) (R00293), EC 4.2.1.76
   UDP-Glucose + 2 H+, proton -> H2O, water + UDP-4-dehydro-6-deoxy-D-glucose  (chloroplast)
   Genes: Potri.001G383500 or Potri.011G103700 or Potri.006G272700
   Note: Evidence and GPR from Uniprot or BRENDA

MetaCyc:L-serine biosynthesis II
1. L-serine:pyruvate aminotransferase (R00585), EC 2.6.1.51
   Pyruvate + Serine + H+, proton <-> L-Alanine + Hydroxypyruvate  (chloroplast)
   Genes: Potri.001G253300 or Potri.009G047700
   Note: Evidence and GPR from Uniprot or BRENDA

MetaCyc:UDP-alpha-D-glucuronate biosynthesis (from myo-inositol)
1. ATP:D-glucuronate 1-phosphotransferase (R01476), EC 2.7.1.43
   Adenosine 5-triphosphate + H+, proton + D-Glucuronate -> Adenosine 5-diphosphate + D-Glucuronate 1-phosphate  (chloroplast)
   Genes: Potri.001G343400
   Note: Evidence and GPR from Uniprot or BRENDA

Pentose and glucuronate interconversions
1. ATP:D-glucuronate 1-phosphotransferase (R01476), EC 2.7.1.43
   Adenosine 5-triphosphate + H+, proton + D-Glucuronate -> Adenosine 5-diphosphate + D-Glucuronate 1-phosphate  (chloroplast)
   Genes: Potri.001G343400
   Note: Evidence and GPR from Uniprot or BRENDA
2. UDP-glucose:NAD+ 6-oxidoreductase (R00286), EC 1.1.1.22
   H2O, water + 2 NAD+ + UDP-Glucose -> 2 NADH + UDP-glucuronate  (chloroplast)
   Genes: Potri.008G094300 or Potri.010G159800 or Potri.017G092000 or Potri.004G118600
   Note: Evidence and GPR from Uniprot or BRENDA

MetaCyc:trehalose biosynthesis I
1. UDP-glucose:D-glucose-6-phosphate 1-alpha-D-glucosyltransferase (R00836), EC 2.4.1.15
   UDP-Glucose + D-Glucose 6-phosphate -> Uridine diphosphate + H+, proton + alpha,alpha'-Trehalose 6-phosphate  (chloroplast)
   Genes: Potri.001G139500 or Potri.006G175500 or Potri.015G074000 or Potri.010G104500 or Potri.018G097700 or Potri.008G136500 or Potri.012G078500 or Potri.011G070900 or Potri.003G094500 or Potri.004G061500 or Potri.001G383600 or Potri.011G103900 or Potri.004G064600
   Note: Evidence and GPR from Uniprot or BRENDA

MetaCyc:glycine biosynthesis
1. L-threonine acetaldehyde-lyase (glycine-forming) (R00751), EC 4.1.2.48, 4.1.2.5
   L-Threonine <-> Glycine + Acetaldehyde  (chloroplast)
   Genes: Potri.013G046400 or Potri.019G018500
   Note: Evidence and GPR from Uniprot or BRENDA

MetaCyc:UDP-alpha-D-glucuronate biosynthesis (from UDP-glucose)
1. UDP-glucose:NAD+ 6-oxidoreductase (R00286), EC 1.1.1.22
   H2O, water + 2 NAD+ + UDP-Glucose -> 2 NADH + UDP-glucuronate  (chloroplast)
   Genes: Potri.008G094300 or Potri.010G159800 or Potri.017G092000 or Potri.004G118600
   Note: Evidence and GPR from Uniprot or BRENDA

MetaCyc:L-methionine degradation I (to L-homocysteine)
1. S-adenosyl-L-homocysteine hydrolase (R00192), EC 3.13.2.1
   H2O, water + Adenosylhomocysteine -> Homocysteine + Adenosine  (chloroplast)
   Genes: Potri.001G320500 or Potri.017G059400
   Note: Evidence and GPR from Uniprot or BRENDA

MetaCyc:sphingolipid biosynthesis (plants)
1. ATP:sphinganine 1-phosphotransferase (R02976), EC 2.7.1.91
   Adenosine 5-triphosphate + H+, proton + Sphinganine -> Adenosine 5-diphosphate + Sphinganine 1-phosphate  (chloroplast)
   Genes: Potri.010G255600 or Potri.011G043500 or Potri.008G002100
   Note: Evidence and GPR from Uniprot or BRENDA

Sphingolipid metabolism
1. ATP:sphinganine 1-phosphotransferase (R02976), EC 2.7.1.91
   Adenosine 5-triphosphate + H+, proton + Sphinganine -> Adenosine 5-diphosphate + Sphinganine 1-phosphate  (chloroplast)
   Genes: Potri.010G255600 or Potri.011G043500 or Potri.008G002100
   Note: Evidence and GPR from Uniprot or BRENDA
2. sphinganine-1-phosphate pamlmitaldehyde-lyase (R02464), EC 4.1.2.27
   Sphinganine 1-phosphate -> Hexadecanal + Ethanolamine phosphate  (chloroplast)
   Genes: Potri.003G168801 or Potri.001G059000
   Note: Evidence and GPR from Uniprot or BRENDA